One subsystem of The Consensus Genome-Scale Metabolic Model of Yeast (SysBioChalmers/overflow), a genome-scale metabolic model of an organism or community that the file does not name: 18 reactions and 17 genes.

1. phosphatidylinositol 3-kinase (1-16:0, 2-16:1), vacuolar membrane, EC 2.7.1.137, 2.7.11.1
   1-phosphatidyl-1D-myo-inositol (1-16:0, 2-16:1) + ATP => H+ + ADP + 1-phosphatidyl-1D-myo-inositol 3-phosphate (1-16:0, 2-16:1)  (vacuolar membrane)
   Genes: COBRAProtein58 and COBRAProtein618
   Evidence: PMID 22345606

2. PI 3-P 5-kinase (1-16:0, 2-16:1), vacuolar membrane, EC 2.7.1.150
   ATP + 1-phosphatidyl-1D-myo-inositol 3-phosphate (1-16:0, 2-16:1) => H+ + ADP + 1-phosphatidyl-1D-myo-inositol 3,5-bisphosphate (1-16:0, 2-16:1)  (vacuolar membrane)
   Genes: COBRAProtein297
   Evidence: PMID 22345606

3. phosphatidylinositol 3-kinase (1-16:1, 2-16:1), vacuolar membrane, EC 2.7.1.137, 2.7.11.1
   ATP + 1-phosphatidyl-1D-myo-inositol (1-16:1, 2-16:1) => H+ + ADP + 1-phosphatidyl-1D-myo-inositol 3-phosphate (1-16:1, 2-16:1)  (vacuolar membrane)
   Genes: COBRAProtein58 and COBRAProtein618
   Evidence: PMID 22345606

4. PI 3-P 5-kinase (1-16:1, 2-16:1), vacuolar membrane, EC 2.7.1.150
   ATP + 1-phosphatidyl-1D-myo-inositol 3-phosphate (1-16:1, 2-16:1) => H+ + ADP + 1-phosphatidyl-1D-myo-inositol 3,5-bisphosphate (1-16:1, 2-16:1)  (vacuolar membrane)
   Genes: COBRAProtein297
   Evidence: PMID 22345606

5. phosphatidylinositol 3-kinase (1-18:0, 2-16:1), vacuolar membrane, EC 2.7.1.137, 2.7.11.1
   ATP + 1-phosphatidyl-1D-myo-inositol (1-18:0, 2-16:1) => H+ + ADP + 1-phosphatidyl-1D-myo-inositol 3-phosphate (1-18:0, 2-16:1)  (vacuolar membrane)
   Genes: COBRAProtein58 and COBRAProtein618
   Evidence: PMID 22345606

6. PI 3-P 5-kinase (1-18:0, 2-16:1), vacuolar membrane, EC 2.7.1.150
   ATP + 1-phosphatidyl-1D-myo-inositol 3-phosphate (1-18:0, 2-16:1) => H+ + ADP + 1-phosphatidyl-1D-myo-inositol 3,5-bisphosphate (1-18:0, 2-16:1)  (vacuolar membrane)
   Genes: COBRAProtein297
   Evidence: PMID 22345606

7. phosphatidylinositol 3-kinase (1-18:1, 2-16:1), vacuolar membrane, EC 2.7.1.137, 2.7.11.1
   ATP + 1-phosphatidyl-1D-myo-inositol (1-18:1, 2-16:1) => H+ + ADP + 1-phosphatidyl-1D-myo-inositol 3-phosphate (1-18:1, 2-16:1)  (vacuolar membrane)
   Genes: COBRAProtein58 and COBRAProtein618
   Evidence: PMID 22345606

8. PI 3-P 5-kinase (1-18:1, 2-16:1), vacuolar membrane, EC 2.7.1.150
   ATP + 1-phosphatidyl-1D-myo-inositol 3-phosphate (1-18:1, 2-16:1) => H+ + ADP + 1-phosphatidyl-1D-myo-inositol 3,5-bisphosphate (1-18:1, 2-16:1)  (vacuolar membrane)
   Genes: COBRAProtein297
   Evidence: PMID 22345606

9. phosphatidylinositol 3-kinase (1-16:0, 2-18:1), vacuolar membrane, EC 2.7.1.137, 2.7.11.1
   ATP + 1-phosphatidyl-1D-myo-inositol (1-16:0, 2-18:1) => H+ + ADP + 1-phosphatidyl-1D-myo-inositol 3-phosphate (1-16:0, 2-18:1)  (vacuolar membrane)
   Genes: COBRAProtein58 and COBRAProtein618
   Evidence: PMID 22345606

10. PI 3-P 5-kinase (1-16:0, 2-18:1), vacuolar membrane, EC 2.7.1.150
   ATP + 1-phosphatidyl-1D-myo-inositol 3-phosphate (1-16:0, 2-18:1) => H+ + ADP + 1-phosphatidyl-1D-myo-inositol 3,5-bisphosphate (1-16:0, 2-18:1)  (vacuolar membrane)
   Genes: COBRAProtein297
   Evidence: PMID 22345606

11. phosphatidylinositol 3-kinase (1-16:1, 2-18:1), vacuolar membrane, EC 2.7.1.137, 2.7.11.1
   ATP + 1-phosphatidyl-1D-myo-inositol (1-16:1, 2-18:1) => H+ + ADP + 1-phosphatidyl-1D-myo-inositol 3-phosphate (1-16:1, 2-18:1)  (vacuolar membrane)
   Genes: COBRAProtein58 and COBRAProtein618
   Evidence: PMID 22345606

12. PI 3-P 5-kinase (1-16:1, 2-18:1), vacuolar membrane, EC 2.7.1.150
   ATP + 1-phosphatidyl-1D-myo-inositol 3-phosphate (1-16:1, 2-18:1) => H+ + ADP + 1-phosphatidyl-1D-myo-inositol 3,5-bisphosphate (1-16:1, 2-18:1)  (vacuolar membrane)
   Genes: COBRAProtein297
   Evidence: PMID 22345606

13. phosphatidylinositol 3-kinase (1-18:0, 2-18:1), vacuolar membrane, EC 2.7.1.137, 2.7.11.1
   ATP + 1-phosphatidyl-1D-myo-inositol (1-18:0, 2-18:1) => H+ + ADP + 1-phosphatidyl-1D-myo-inositol 3-phosphate (1-18:0, 2-18:1)  (vacuolar membrane)
   Genes: COBRAProtein58 and COBRAProtein618
   Evidence: PMID 22345606

14. PI 3-P 5-kinase (1-18:0, 2-18:1), vacuolar membrane, EC 2.7.1.150
   ATP + 1-phosphatidyl-1D-myo-inositol 3-phosphate (1-18:0, 2-18:1) => H+ + ADP + 1-phosphatidyl-1D-myo-inositol 3,5-bisphosphate (1-18:0, 2-18:1)  (vacuolar membrane)
   Genes: COBRAProtein297
   Evidence: PMID 22345606

15. phosphatidylinositol 3-kinase (1-18:1, 2-18:1), vacuolar membrane, EC 2.7.1.137, 2.7.11.1
   ATP + 1-phosphatidyl-1D-myo-inositol (1-18:1, 2-18:1) => H+ + ADP + 1-phosphatidyl-1D-myo-inositol 3-phosphate (1-18:1, 2-18:1)  (vacuolar membrane)
   Genes: COBRAProtein58 and COBRAProtein618
   Evidence: PMID 22345606

16. PI 3-P 5-kinase (1-18:1, 2-18:1), vacuolar membrane, EC 2.7.1.150
   ATP + 1-phosphatidyl-1D-myo-inositol 3-phosphate (1-18:1, 2-18:1) => H+ + ADP + 1-phosphatidyl-1D-myo-inositol 3,5-bisphosphate (1-18:1, 2-18:1)  (vacuolar membrane)
   Genes: COBRAProtein297
   Evidence: PMID 22345606

17. V-ATPase, Golgi, EC 3.1.-.-, 3.6.3.14
   ATP [cytoplasm] + H+ [cytoplasm] + H2O [cytoplasm] => ADP [cytoplasm] + 2 H+ [Golgi] + phosphate [cytoplasm]
   Genes: COBRAProtein64 and COBRAProtein149 and COBRAProtein240 and COBRAProtein248 and COBRAProtein338 and COBRAProtein400 and COBRAProtein402 and COBRAProtein531 and COBRAProtein647 and COBRAProtein675 and COBRAProtein832 and COBRAProtein871 and COBRAProtein889
   Evidence: PMID 11278748, 11836511

18. V-ATPase, vacuole, EC 3.1.-.-, 3.6.3.14
   ATP [cytoplasm] + H+ [cytoplasm] + H2O [cytoplasm] => ADP [cytoplasm] + 2 H+ [vacuole] + phosphate [cytoplasm]
   Genes: COBRAProtein64 and COBRAProtein149 and COBRAProtein240 and COBRAProtein248 and COBRAProtein338 and COBRAProtein400 and COBRAProtein402 and COBRAProtein531 and COBRAProtein647 and COBRAProtein824 and COBRAProtein832 and COBRAProtein871 and COBRAProtein889
   Evidence: PMID 11278748, 11836511

Genes: COBRAProtein58, COBRAProtein618, COBRAProtein297, COBRAProtein64, COBRAProtein149, COBRAProtein240, COBRAProtein248, COBRAProtein338, COBRAProtein400, COBRAProtein402, COBRAProtein531, COBRAProtein647, COBRAProtein675, COBRAProtein832, COBRAProtein871, COBRAProtein889, COBRAProtein824

Subsystem: Phagosome